One subsystem of BA (cumbof/muODE), a genome-scale metabolic model of an organism or community that the file does not name: 5 reactions and 5 genes.

1. hydrogen-carbonate:L-glutamine amido-ligase (ADP-forming, carbamate-phosphorylating), EC 6.3.5.5
   H2O + 2 ATP + L-Glutamine + H2CO3 => Phosphate + 2 H+ + 2 ADP + L-Glutamate + Carbamoylphosphate  (cytosol)
   Genes: AP009256_1_555 and AP009256_1_556

2. N2-succinyl-L-ornithine:2-oxoglutarate 5-aminotransferase, EC 2.6.1.81
   2-Oxoglutarate + N2-Succinyl-L-ornithine <=> L-Glutamate + N-Succinyl-L-glutamate 5-semialdehyde  (cytosol)
   Genes: AP009256_1_959

3. L-Citrulline:L-aspartate ligase (AMP-forming), EC 6.3.4.5
   ATP + L-Aspartate + Citrulline => PPi + 2 H+ + AMP + L-Argininosuccinate  (cytosol)
   Genes: AP009256_1_956

4. 2-(Nomega-L-arginino)succinate arginine-lyase (fumarate-forming), EC 4.3.2.1
   L-Argininosuccinate <=> Fumarate + L-Arginine  (cytosol)
   Genes: AP009256_1_955

5. rxn07456, EC 6.3.5.5
   2 ATP + NH3 + H2CO3 => Phosphate + 2 H+ + 2 ADP + Carbamoylphosphate  (cytosol)
   Genes: AP009256_1_555 and AP009256_1_556

Genes: AP009256_1_555, AP009256_1_556, AP009256_1_955, AP009256_1_956, AP009256_1_959

Subsystem: ARGSYN-SUCC-PWY